One subsystem of iCN718 strain model 470.1345, a genome-scale metabolic model of Acinetobacter baumannii strain 470.1345: 19 reactions and 28 genes.

1. Malic enzyme (NAD), EC 1.1.1.38, 1.1.1.39
   L-Malate + NAD+ → CO2 + NADH + Pyruvate  (cytosol)
   Genes: ABAYE3731 or ABAYE1138

2. Phosphoenolpyruvate synthase, EC 2.7.9.2
   ATP C10H12N5O13P3 + H2O + Pyruvate → AMP C10H12N5O7P + 2 H+ + Phosphoenolpyruvate + Phosphate  (cytosol)
   Genes: ABAYE1391

3. Phosphoenolpyruvate carboxylase, EC 4.1.1.31
   CO2 + H2O + Phosphoenolpyruvate → H+ + Oxaloacetate + Phosphate  (cytosol)
   Genes: ABAYE0028

4. Phosphoenolpyruvate carboxykinase (GTP), EC 4.1.1.32
   GTP C10H12N5O14P3 + Oxaloacetate ⇌ CO2 + GDP C10H12N5O11P2 + Phosphoenolpyruvate  (cytosol)
   Genes: ABAYE0818

5. ITPOXAL
   ITP C10H11N4O14P3 + Oxaloacetate ⇌ CO2 + IDP C10H11N4O11P2 + Phosphoenolpyruvate  (cytosol)

6. D-lactate dehydrogenase, EC 1.1.1.28
   D-Lactate + NAD+ ⇌ H+ + NADH + Pyruvate  (cytosol)
   Genes: ABAYE3796

7. L-lactate dehydrogenase, EC 1.1.1.27
   L-Lactate + NAD+ ⇌ H+ + NADH + Pyruvate  (cytosol)
   Genes: lldD

8. L24DC
   CO2 + Pyruvate ⇌ Enol-oxaloacetate  (cytosol)
   Genes: ABAYE1027

9. Malic enzyme (NADP), EC 1.1.1.40
   L-Malate + NADP+ → CO2 + NADPH + Pyruvate  (cytosol)
   Genes: ABAYE3731 or ABAYE1138

10. (S)-Malate:(acceptor) oxidoreductase, EC 1.1.5.4
   FAD + L-Malate → FADH2 + Oxaloacetate  (cytosol)
   Genes: ABAYE2869

11. Aldehyde dehydrogenase (acetaldehyde, NADP), EC 1.2.1.-, 1.2.1.4, 1.2.1.5
   Acetaldehyde + H2O + NADP+ ⇌ Acetate + 2 H+ + NADPH  (cytosol)
   Genes: ABAYE1028 or ABAYE1460 or ABAYE2333 or ABAYE2837

12. Acetate kinase, EC 2.7.2.1, 2.7.2.15
   Acetate + ATP C10H12N5O13P3 ⇌ Acetyl phosphate + ADP C10H12N5O10P2  (cytosol)
   Genes: ABAYE3282

13. Phosphotransacetylase, EC 2.3.1.8
   Acetyl-CoA + Phosphate ⇌ Acetyl phosphate + CoA  (cytosol)
   Genes: ABAYE1138 or ABAYE3283

14. AADb
   Acetate + ATP C10H12N5O13P3 ⇌ Acetyl-adenylate + Diphosphate  (cytosol)
   Genes: ABAYE0179 or ABAYE1413 or ABAYE3766

15. AADa
   Acetyl-adenylate + CoA ⇌ Acetyl-CoA + AMP C10H12N5O7P  (cytosol)
   Genes: ABAYE0179 or ABAYE1413 or ABAYE3766

16. Acetyl-CoA C-acetyltransferase, EC 2.3.1.9
   2 Acetyl-CoA → Acetoacetyl-CoA + CoA  (cytosol)
   Genes: ABAYE0629 or ABAYE0638 or ABAYE1916 or ABAYE2307

17. 2-alpha-Hydroxyethylthiamine diphosphate lipoamide
   Hydroxy ethyl Thiamin diphosphate + Lipoamide C8H15NOS2 ⇌ S-Acetyldihydrolipoamide + Thiamine diphosphate  (cytosol)
   Genes: ABAYE0157 or (ABAYE1947 or ABAYE1948)

18. Lactoylglutathione lyase, EC 4.4.1.5
   Reduced glutathione + Methylglyoxal ⇌ (R)-S-Lactoylglutathione  (cytosol)
   Genes: ABAYE1052

19. Hydroxyacylglutathione hydrolase, EC 3.1.2.6
   H2O + (R)-S-Lactoylglutathione → Reduced glutathione + H+ + D-Lactate  (cytosol)
   Genes: ABAYE1362 or ABAYE1940

Genes: ABAYE1391, ABAYE3796, ABAYE1138, ABAYE3283, ABAYE3282, ABAYE0028, ABAYE3731, ABAYE0629, ABAYE0638, ABAYE1916, ABAYE2307, ABAYE1052, ABAYE1362, ABAYE1940, lldD, ABAYE2869, ABAYE1028, ABAYE1460, ABAYE2333, ABAYE2837, ABAYE0818, ABAYE0179, ABAYE1413, ABAYE3766, ABAYE0157, ABAYE1947, ABAYE1948, ABAYE1027

Subsystem: Pyruvate metabolism